Cardiolipin Biosynthesis CL(18:1(9Z)/18:1(9Z)/16:1(9Z)/20:3(11Z,14Z,17Z)) (SMP0652755)

Organism: Rattus norvegicus
Category: Metabolite Pathway / Metabolic
Propagated by homology from SMP0214611

Summary
Cardiolipin (CL) is an important component of the inner mitochondrial membrane where it constitutes about 20% of the total lipid composition. It is essential for the optimal function of numerous enzymes that are involved in mitochondrial energy metabolism (Wikipedia). Cardiolipin biosynthesis occurs mainly in the mitochondria, but there also exists an alternative synthesis route for CDP-diacylglycerol that takes place in the endoplasmic reticulum. This second route may supplement this pathway. All membrane-localized enzymes are coloured dark green in the image. First, dihydroxyacetone phosphate (or glycerone phosphate) from glycolysis is used by the cytosolic enzyme glycerol-3-phosphate dehydrogenase [NAD(+)] to synthesize sn-glycerol 3-phosphate. Second, the mitochondrial outer membrane enzyme glycerol-3-phosphate acyltransferase esterifies an acyl-group to the sn-1 position of sn-glycerol 3-phosphate to form 1-acyl-sn-glycerol 3-phosphate (lysophosphatidic acid or LPA). Third, the enzyme 1-acyl-sn-glycerol-3-phosphate acyltransferase converts LPA into phosphatidic acid (PA or 1,2-diacyl-sn-glycerol 3-phosphate) by esterifying an acyl-group to the sn-2 position of the glycerol backbone. PA is then transferred to the inner mitochondrial membrane to continue cardiolipin synthesis. Fourth, magnesium-dependent phosphatidate cytidylyltransferase catalyzes the conversion of PA into CDP-diacylglycerol. Fifth, CDP-diacylglycerol--glycerol-3-phosphate 3-phosphatidyltransferase synthesizes phosphatidylglycerophosphate (PGP). Sixth, phosphatidylglycerophosphatase and protein-tyrosine phosphatase dephosphorylates PGP to form phosphatidylglycerol (PG). Last, cardiolipin synthase catalyzes the synthesis of cardiolipin by transferring a phosphatidyl group from a second CDP-diacylglycerol to PG. It requires a divalent metal cation cofactor.

References
PMID 15057822, PMID 22673903, PMID 15489334, PMID 15632090